Polyketide sugar unit biosynthesis - Rhodopseudomonas palustris TIE-1
KEGG pathway rpt00523
Organism: Rhodopseudomonas palustris TIE-1 (Prokaryotes > Bacteria > Alphaproteobacteria > Rhodopseudomonas)
Projected from a reference pathway through KEGG orthologs, so not all of it need apply to this organism.
Class: Metabolism > Metabolism of terpenoids and polyketides

dTDP-L-Rha biosynthesis, Glc-1P => dTDP-L-Rha (module M00793, complete in this genome):
Step 1: D-Glucose 1-phosphate => dTDP-glucose. dTTP + D-Glucose 1-phosphate <=> Diphosphate + dTDP-glucose (R02328, EC 2.7.7.24). Catalysed by glucose-1-phosphate thymidylyltransferase: Rpal_0123.
Step 2: dTDP-glucose => dTDP-4-oxo-6-deoxy-D-glucose. dTDP-glucose <=> dTDP-4-oxo-6-deoxy-D-glucose + H2O (R06513, EC 4.2.1.46). Catalysed by dTDP-glucose 4,6-dehydratase: Rpal_0120, Rpal_4448.
Step 3: dTDP-4-oxo-6-deoxy-D-glucose <=> dTDP-4-dehydro-beta-L-rhamnose (R06514, EC 5.1.3.13). Catalysed by dTDP-4-dehydrorhamnose 3,5-epimerase: Rpal_0121.
Step 4: dTDP-4-dehydro-beta-L-rhamnose => dTDP-L-rhamnose. dTDP-L-rhamnose + NADP+ <=> dTDP-4-dehydro-beta-L-rhamnose + NADPH + H+ (R02777, EC 1.1.1.133). Catalysed by dTDP-4-dehydrorhamnose reductase: Rpal_0122, Rpal_4585.

Modules complete in this genome:
  dTDP-L-Rha biosynthesis, Glc-1P => dTDP-L-Rha (M00793)
